One subsystem of filtered-Reactions.tbl (DriesClose/Validation-PaRMMoSaHN), a genome-scale metabolic model of an organism or community that the file does not name: 15 reactions and 1 gene.

- H2O + CELB => 2 beta-D-Glucose in the cytosol. cellobiose glucohydrolase (EC 3.2.1.21), encoded by KMAKEL_02920.
- H2O + CELB => 2 D-Glucose in the cytosol. cellobiose glucohydrolase (EC 3.2.1.21), encoded by KMAKEL_02920.
- H2O + alpha-Methyl-D-glucoside <=> D-Glucose + Methanol in the cytosol. beta-glucosidase (methyl-alpha-D-glucoside) (EC 3.2.1.21), encoded by KMAKEL_02920.
- H2O + beta-Methylglucoside <=> D-Glucose + Methanol in the cytosol. beta-glucosidase (EC 3.2.1.21), encoded by KMAKEL_02920.
- H2O + beta-D-Glucosyl-2-coumarinate => D-Glucose + 2-Coumarinate in the cytosol. beta-D-Glucosyl-2-coumarinate glucohydrolase (EC 3.2.1.21), encoded by KMAKEL_02920.
- H2O + D-Glucoside => D-Glucose + ROH in the cytosol. D-Glucoside glucohydrolase (EC 3.2.1.21), encoded by KMAKEL_02920.
- H2O + Cyanoglycoside => D-Glucose + Cyanohydrin in the cytosol. Cyanoglycoside glucohydrolase (EC 3.2.1.21), encoded by KMAKEL_02920.
- H2O + beta-Cellobiose => 2 beta-D-Glucose in the cytosol. cellobiose glucohydrolase (EC 3.2.1.21), encoded by KMAKEL_02920.
- H2O + alpha-Cellobiose => 2 ALPHA-D-GLUCOSE in the cytosol. cellobiose glucohydrolase (EC 3.2.1.21), encoded by KMAKEL_02920.
- H2O + Cyanoglycoside => beta-D-Glucose + Cyanohydrin in the cytosol. Cyanoglycoside glucohydrolase (EC 3.2.1.21), encoded by KMAKEL_02920.
- H2O + Cyanoglycoside => Cyanohydrin + ALPHA-D-GLUCOSE in the cytosol. Cyanoglycoside glucohydrolase (EC 3.2.1.21), encoded by KMAKEL_02920.
- H2O + beta-D-Glucosyl-2-coumarinate => beta-D-Glucose + 2-Coumarinate in the cytosol. beta-D-Glucosyl-2-coumarinate glucohydrolase (EC 3.2.1.21), encoded by KMAKEL_02920.
- H2O + beta-D-Glucosyl-2-coumarinate => 2-Coumarinate + ALPHA-D-GLUCOSE in the cytosol. beta-D-Glucosyl-2-coumarinate glucohydrolase (EC 3.2.1.21), encoded by KMAKEL_02920.
- H2O + Cellulose => beta-D-Glucose in the cytosol. 1,4-beta-D-Glucan glucohydrolase (EC 3.2.1.21), encoded by KMAKEL_02920.
- 499 H2O + Cellulose-e0 => 500 D-Glucose in the extracellular space. Extracellular cellulose degradation (EC 3.2.1.21), encoded by KMAKEL_02920.

Subsystem: lotaustralin degradation